A KEGG organism pathway
Organism: Mucilaginibacter ginsenosidivorans (Prokaryotes > Bacteria > Bacteroidota > Mucilaginibacter) (part 3 of 7)
The steps and any description are KEGG's general ones. This genome's genes are matched to them by orthology.

Reaction sequence 34:
3. D-Mannose 1-phosphate <=> GDP-mannose. GTP + D-Mannose 1-phosphate <=> Diphosphate + GDP-mannose (R00885, EC 2.7.7.13). Catalysed by mannose-1-phosphate guanylyltransferase: FRZ54_16865.

Reaction sequence 35:
1. L-Serine <=> O-Acetyl-L-serine. L-Serine + Acetyl-CoA <=> O-Acetyl-L-serine + CoA (R00586, EC 2.3.1.30). Catalysed by serine O-acetyltransferase: FRZ54_12685.
2. O-Acetyl-L-serine + Hydrogen sulfide <=> L-Cysteine. O-Acetyl-L-serine + Hydrogen sulfide <=> L-Cysteine + Acetate (R00897, EC 2.5.1.47). Catalysed by cysteine synthase: FRZ54_04790.

Reaction sequence 36:
1. Acetyl-CoA <=> Acetyl phosphate. Acetyl-CoA + Orthophosphate <=> CoA + Acetyl phosphate (R00230, EC 2.3.1.8). Catalysed by phosphate acetyltransferase: FRZ54_19755.
2. Acetyl phosphate <=> Acetate. ATP + Acetate <=> ADP + Acetyl phosphate (R00315, EC 2.7.2.1). Catalysed by acetate kinase: FRZ54_19750.

Reaction sequence 37:
1. L-Proline <=> (S)-1-Pyrroline-5-carboxylate. L-Proline + Quinone <=> (S)-1-Pyrroline-5-carboxylate + Hydroquinone (R01253, EC 1.5.5.2). Catalysed by proline dehydrogenase: FRZ54_14605.
2. (S)-1-Pyrroline-5-carboxylate <=> L-Glutamate 5-semialdehyde. L-Glutamate 5-semialdehyde <=> (S)-1-Pyrroline-5-carboxylate + H2O (R03314). Non-enzymatic.
3. L-Glutamate 5-semialdehyde <=> L-Glutamate. L-Glutamate 5-semialdehyde + NADP+ + H2O <=> L-Glutamate + NADPH + H+ (R13148, EC 1.2.1.88). Catalysed by 1-pyrroline-5-carboxylate dehydrogenase: pruA (FRZ54_22970).

Reaction sequence 38:
1. GDP-mannose <=> GDP-4-dehydro-6-deoxy-D-mannose. GDP-mannose <=> GDP-4-dehydro-6-deoxy-D-mannose + H2O (R00888, EC 4.2.1.47). Catalysed by GDPmannose 4,6-dehydratase: gmd (FRZ54_00440), gmd (FRZ54_17805).
2. GDP-4-dehydro-6-deoxy-D-mannose <=> GDP-L-fucose. GDP-L-fucose + NADP+ <=> GDP-4-dehydro-6-deoxy-D-mannose + NADPH + H+ (R05692, EC 1.1.1.271). Catalysed by GDP-L-fucose synthase: FRZ54_21840.

Reaction sequence 39 (genes listed for only part of it):
1. GTP <=> Formamidopyrimidine nucleoside triphosphate. GTP + H2O <=> Formamidopyrimidine nucleoside triphosphate (R00428, EC 3.5.4.16). Catalysed by GTP cyclohydrolase IA: folE (FRZ54_01400), folE (FRZ54_06760).
2. Formamidopyrimidine nucleoside triphosphate <=> 2,5-Diaminopyrimidine nucleoside triphosphate. Formamidopyrimidine nucleoside triphosphate + H2O <=> 2,5-Diaminopyrimidine nucleoside triphosphate + Formate (R05046, EC 3.5.4.16). Catalysed by GTP cyclohydrolase IA: folE.
3. 2,5-Diaminopyrimidine nucleoside triphosphate <=> 2,5-Diamino-6-(5'-triphosphoryl-3',4'-trihydroxy-2'-oxopentyl)-amino-4-oxopyrimidine (R05048, EC 3.5.4.16). Catalysed by GTP cyclohydrolase IA: folE.
4. 2,5-Diamino-6-(5'-triphosphoryl-3',4'-trihydroxy-2'-oxopentyl)-amino-4-oxopyrimidine <=> 7,8-Dihydroneopterin 3'-triphosphate. 7,8-Dihydroneopterin 3'-triphosphate + H2O <=> 2,5-Diamino-6-(5'-triphosphoryl-3',4'-trihydroxy-2'-oxopentyl)-amino-4-oxopyrimidine (R04639, EC 3.5.4.16). Catalysed by GTP cyclohydrolase IA: folE.
5. 7,8-Dihydroneopterin 3'-triphosphate <=> Dihydroneopterin phosphate. Reaction R04638. No gene is listed for this step.
6. Dihydroneopterin phosphate <=> 7,8-Dihydroneopterin. Reaction R04621. No gene is listed for this step.
7. 7,8-Dihydroneopterin <=> 6-(Hydroxymethyl)-7,8-dihydropterin. 7,8-Dihydroneopterin <=> Glycolaldehyde + 6-(Hydroxymethyl)-7,8-dihydropterin (R03504, EC 4.1.2.25). Catalysed by 7,8-dihydroneopterin aldolase/epimerase/oxygenase: folB (FRZ54_17010); dihydroneopterin aldolase / 2-amino-4-hydroxy-6-hydroxymethyldihydropteridine diphosphokinase: folK (FRZ54_20480).
8. 6-(Hydroxymethyl)-7,8-dihydropterin <=> 6-Hydroxymethyl-7,8-dihydropterin diphosphate. ATP + 6-(Hydroxymethyl)-7,8-dihydropterin <=> AMP + 6-Hydroxymethyl-7,8-dihydropterin diphosphate (R03503, EC 2.7.6.3). Catalysed by 2-amino-4-hydroxy-6-hydroxymethyldihydropteridine diphosphokinase: folK.
9. From the product of step 7: 6-(Hydroxymethyl)-7,8-dihydropterin <=> Dihydropteroate. 6-(Hydroxymethyl)-7,8-dihydropterin + 4-Aminobenzoate <=> Dihydropteroate + H2O (R03066, EC 2.5.1.15). Catalysed by dihydropteroate synthase: folP (FRZ54_08815).
10. From the product of step 8: 6-Hydroxymethyl-7,8-dihydropterin diphosphate <=> Dihydropteroate. 6-Hydroxymethyl-7,8-dihydropterin diphosphate + 4-Aminobenzoate <=> Diphosphate + Dihydropteroate (R03067, EC 2.5.1.15). Catalysed by dihydropteroate synthase: folP.
11. Dihydropteroate <=> Dihydrofolate. ATP + Dihydropteroate + L-Glutamate <=> ADP + Orthophosphate + Dihydrofolate (R02237, EC 6.3.2.12, 6.3.2.17). Catalysed by dihydrofolate synthase / folylpolyglutamate synthase: FRZ54_11405.
12. Dihydrofolate <=> Tetrahydrofolate. Tetrahydrofolate + NAD+ <=> Dihydrofolate + NADH + H+ (R00936, EC 1.5.1.3). Catalysed by dihydrofolate reductase: FRZ54_20610. Alternatively: Tetrahydrofolate + NADP+ <=> Dihydrofolate + NADPH + H+ (R00939, EC 1.5.1.3). Catalysed by dihydrofolate reductase: FRZ54_20610.

Reaction sequence 40 (genes listed for only part of it):
1. UDP-N-acetyl-alpha-D-glucosamine <=> UDP-3-O-(3-hydroxytetradecanoyl)-N-acetylglucosamine. (3R)-3-Hydroxytetradecanoyl-[acyl-carrier protein] + UDP-N-acetyl-alpha-D-glucosamine <=> Acyl-carrier protein + UDP-3-O-(3-hydroxytetradecanoyl)-N-acetylglucosamine (R04567, EC 2.3.1.129). Catalysed by UDP-N-acetylglucosamine acyltransferase: lpxA (FRZ54_08385).
2. UDP-3-O-(3-hydroxytetradecanoyl)-N-acetylglucosamine <=> UDP-3-O-(3-hydroxytetradecanoyl)-D-glucosamine. UDP-3-O-(3-hydroxytetradecanoyl)-N-acetylglucosamine + H2O <=> UDP-3-O-(3-hydroxytetradecanoyl)-D-glucosamine + Acetate (R04587, EC 3.5.1.108). Catalysed by UDP-3-O-[3-hydroxymyristoyl] N-acetylglucosamine deacetylase / 3-hydroxyacyl-[acyl-carrier-protein] dehydratase: FRZ54_08380.
3. UDP-3-O-(3-hydroxytetradecanoyl)-D-glucosamine <=> UDP-2,3-bis(3-hydroxytetradecanoyl)glucosamine. UDP-3-O-(3-hydroxytetradecanoyl)-D-glucosamine + (3R)-3-Hydroxytetradecanoyl-[acyl-carrier protein] <=> UDP-2,3-bis(3-hydroxytetradecanoyl)glucosamine + Acyl-carrier protein (R04550, EC 2.3.1.191). Catalysed by UDP-3-O-[3-hydroxymyristoyl] glucosamine N-acyltransferase: lpxD (FRZ54_08375).
4. UDP-2,3-bis(3-hydroxytetradecanoyl)glucosamine <=> Lipid X. UDP-2,3-bis(3-hydroxytetradecanoyl)glucosamine + H2O <=> UMP + Lipid X (R04549, EC 3.6.1.54). Catalysed by UDP-2,3-diacylglucosamine hydrolase: FRZ54_01365.
5. UDP-2,3-bis(3-hydroxytetradecanoyl)glucosamine + Lipid X <=> Lipid A disaccharide. UDP-2,3-bis(3-hydroxytetradecanoyl)glucosamine + Lipid X <=> UDP + Lipid A disaccharide (R04606, EC 2.4.1.182). Catalysed by lipid-A-disaccharide synthase: FRZ54_09920.
6. Lipid A disaccharide <=> 2,3,2'3'-Tetrakis(3-hydroxytetradecanoyl)-D-glucosaminyl-1,6-beta-D-glucosamine 1,4'-bisphosphate. ATP + Lipid A disaccharide <=> ADP + 2,3,2'3'-Tetrakis(3-hydroxytetradecanoyl)-D-glucosaminyl-1,6-beta-D-glucosamine 1,4'-bisphosphate (R04657, EC 2.7.1.130). Catalysed by tetraacyldisaccharide 4'-kinase: lpxK (FRZ54_23060).
7. 2,3,2'3'-Tetrakis(3-hydroxytetradecanoyl)-D-glucosaminyl-1,6-beta-D-glucosamine 1,4'-bisphosphate <=> 3-Deoxy-D-manno-octulosonyl-lipid IV(A). 2,3,2'3'-Tetrakis(3-hydroxytetradecanoyl)-D-glucosaminyl-1,6-beta-D-glucosamine 1,4'-bisphosphate + CMP-3-deoxy-D-manno-octulosonate <=> 3-Deoxy-D-manno-octulosonyl-lipid IV(A) + CMP (R04658, EC 2.4.99.12). Catalysed by 3-deoxy-D-manno-octulosonic-acid transferase: FRZ54_09090.
8. 3-Deoxy-D-manno-octulosonyl-lipid IV(A) <=> KDO2-lipid IVA. 3-Deoxy-D-manno-octulosonyl-lipid IV(A) + CMP-3-deoxy-D-manno-octulosonate <=> KDO2-lipid IVA + CMP (R05074, EC 2.4.99.13). Catalysed by 3-deoxy-D-manno-octulosonic-acid transferase: FRZ54_09090.
9. KDO2-lipid IVA <=> Lauroyl-KDO2-lipid IV(A). Dodecanoyl-[acyl-carrier protein] + KDO2-lipid IVA <=> Lauroyl-KDO2-lipid IV(A) + Acyl-carrier protein (R05146, EC 2.3.1.241). Catalysed by Kdo2-lipid IVA lauroyltransferase/acyltransferase: FRZ54_18805.
10. Lauroyl-KDO2-lipid IV(A) <=> KDO2-lipid A. Reaction R05075. No gene is listed for this step.

Reaction sequence 41 (genes listed for only part of it):
1. L-Aspartate <=> 4-Phospho-L-aspartate. Reaction R00480 (FRZ54_16360, FRZ54_19250, FRZ54_22535, thrA), as in step 1 of reaction sequence 9.
2. 4-Phospho-L-aspartate <=> L-Aspartate 4-semialdehyde. Reaction R02291 (FRZ54_09025), as in step 2 of reaction sequence 9.
3. L-Aspartate 4-semialdehyde <=> (2S,4S)-4-Hydroxy-2,3,4,5-tetrahydrodipicolinate. L-Aspartate 4-semialdehyde + Pyruvate <=> (2S,4S)-4-Hydroxy-2,3,4,5-tetrahydrodipicolinate + H2O (R10147, EC 4.3.3.7). Catalysed by 4-hydroxy-tetrahydrodipicolinate synthase: FRZ54_11095.
4. (2S,4S)-4-Hydroxy-2,3,4,5-tetrahydrodipicolinate <=> 2,3,4,5-Tetrahydrodipicolinate. 2,3,4,5-Tetrahydrodipicolinate + NAD+ + H2O <=> (2S,4S)-4-Hydroxy-2,3,4,5-tetrahydrodipicolinate + NADH + H+ (R04198, EC 1.17.1.8). Catalysed by 4-hydroxy-tetrahydrodipicolinate reductase: dapB (FRZ54_10030). Alternatively: 2,3,4,5-Tetrahydrodipicolinate + NADP+ + H2O <=> (2S,4S)-4-Hydroxy-2,3,4,5-tetrahydrodipicolinate + NADPH + H+ (R04199, EC 1.17.1.8). Catalysed by 4-hydroxy-tetrahydrodipicolinate reductase: dapB.
5. 2,3,4,5-Tetrahydrodipicolinate <=> N-Succinyl-2-L-amino-6-oxoheptanedioate. Succinyl-CoA + 2,3,4,5-Tetrahydrodipicolinate + H2O <=> CoA + N-Succinyl-2-L-amino-6-oxoheptanedioate (R04365, EC 2.3.1.117). Catalysed by 2,3,4,5-tetrahydropyridine-2,6-dicarboxylate N-succinyltransferase: FRZ54_21795.
6. N-Succinyl-2-L-amino-6-oxoheptanedioate <=> N-Succinyl-LL-2,6-diaminoheptanedioate. N-Succinyl-LL-2,6-diaminoheptanedioate + 2-Oxoglutarate <=> N-Succinyl-2-L-amino-6-oxoheptanedioate + L-Glutamate (R04475, EC 2.6.1.17). Catalysed by acetylornithine/N-succinyldiaminopimelate aminotransferase: FRZ54_18470.
7. N-Succinyl-LL-2,6-diaminoheptanedioate <=> LL-2,6-Diaminoheptanedioate. Reaction R02734. No gene is listed for this step.
8. LL-2,6-Diaminoheptanedioate <=> meso-2,6-Diaminoheptanedioate (R02735, EC 5.1.1.7). Catalysed by diaminopimelate epimerase: FRZ54_03985.
9. meso-2,6-Diaminoheptanedioate <=> L-Lysine. meso-2,6-Diaminoheptanedioate <=> L-Lysine + CO2 (R00451, EC 4.1.1.20). Catalysed by diaminopimelate decarboxylase: lysA (FRZ54_19240).

Reaction sequence 42 (genes listed for only part of it):
1. Acetyl-CoA <=> Pyruvate. Reaction R01196 or R10866. No gene is listed for this step.
2. Pyruvate <=> Phosphoenolpyruvate. ATP + Pyruvate + H2O <=> AMP + Phosphoenolpyruvate + Orthophosphate (R00199, EC 2.7.9.2). Catalysed by pyruvate, water dikinase: ppsA (FRZ54_05790).
3. Phosphoenolpyruvate <=> Oxaloacetate. Orthophosphate + Oxaloacetate <=> H2O + Phosphoenolpyruvate + CO2 (R00345, EC 4.1.1.31). Catalysed by phosphoenolpyruvate carboxylase: FRZ54_17995.
4. Oxaloacetate <=> (S)-Malate. Reaction R00342 (mdh), as in step 10 of reaction sequence 3.
5. (S)-Malate <=> Fumarate. Reaction R01082 (fumC), as in step 9 of reaction sequence 3.
6. Fumarate <=> Succinate. Reaction R02164 (FRZ54_01860, FRZ54_01850, FRZ54_01865), as in step 8 of reaction sequence 3.
7. Succinate <=> Succinyl-CoA. Reaction R00405 (sucD, sucC), as in step 7 of reaction sequence 3.
8. Succinyl-CoA <=> 2-Oxoglutarate. Reaction R01197. No gene is listed for this step.
9. 2-Oxoglutarate <=> Isocitrate. Reaction R00267 (FRZ54_22340), as in step 3 of reaction sequence 3.
10. Isocitrate <=> cis-Aconitate. Reaction R01900 (FRZ54_10205), as in step 2 of reaction sequence 3.
11. cis-Aconitate <=> Citrate. Reaction R01325 (FRZ54_10205), as in step 2 of reaction sequence 3.
12. Citrate <=> (3S)-Citryl-CoA. Reaction R01322. No gene is listed for this step.
13. (3S)-Citryl-CoA <=> Oxaloacetate + Acetyl-CoA. Reaction R00354. No gene is listed for this step.

Reaction sequence 43 (genes listed for only part of it):
1. GTP <=> 2,5-Diamino-6-(5-phospho-D-ribosylamino)pyrimidin-4(3H)-one. GTP + 4 H2O <=> Formate + 2,5-Diamino-6-(5-phospho-D-ribosylamino)pyrimidin-4(3H)-one + 2 Orthophosphate (R00425, EC 3.5.4.25). Catalysed by 3,4-dihydroxy 2-butanone 4-phosphate synthase / GTP cyclohydrolase II: FRZ54_09745.
2. 2,5-Diamino-6-(5-phospho-D-ribosylamino)pyrimidin-4(3H)-one <=> 5-Amino-6-(5'-phosphoribosylamino)uracil. 2,5-Diamino-6-(5-phospho-D-ribosylamino)pyrimidin-4(3H)-one + H2O <=> 5-Amino-6-(5'-phosphoribosylamino)uracil + Ammonia (R03459, EC 3.5.4.26). Catalysed by diaminohydroxyphosphoribosylaminopyrimidine deaminase / 5-amino-6-(5-phosphoribosylamino)uracil reductase: ribD (FRZ54_18775).
3. 5-Amino-6-(5'-phosphoribosylamino)uracil <=> 5-Amino-6-(5'-phospho-D-ribitylamino)uracil. 5-Amino-6-(5'-phospho-D-ribitylamino)uracil + NADP+ <=> 5-Amino-6-(5'-phosphoribosylamino)uracil + NADPH + H+ (R03458, EC 1.1.1.193). Catalysed by diaminohydroxyphosphoribosylaminopyrimidine deaminase / 5-amino-6-(5-phosphoribosylamino)uracil reductase: ribD.
4. 5-Amino-6-(5'-phospho-D-ribitylamino)uracil <=> 5-Amino-6-(1-D-ribitylamino)uracil. Reaction R07280. No gene is listed for this step.
5. New starting compound: D-Ribulose 5-phosphate <=> L-3,4-Dihydroxybutan-2-one 4-phosphate. D-Ribulose 5-phosphate <=> L-3,4-Dihydroxybutan-2-one 4-phosphate + Formate (R07281, EC 4.1.99.12). Catalysed by 3,4-dihydroxy 2-butanone 4-phosphate synthase / GTP cyclohydrolase II: FRZ54_09745.
6. 5-Amino-6-(1-D-ribitylamino)uracil + L-3,4-Dihydroxybutan-2-one 4-phosphate <=> 6,7-Dimethyl-8-(D-ribityl)lumazine. 5-Amino-6-(1-D-ribitylamino)uracil + L-3,4-Dihydroxybutan-2-one 4-phosphate <=> 6,7-Dimethyl-8-(D-ribityl)lumazine + 2 H2O + Orthophosphate (R04457, EC 2.5.1.78). Catalysed by 6,7-dimethyl-8-ribityllumazine synthase: FRZ54_06680.
7. 6,7-Dimethyl-8-(D-ribityl)lumazine <=> Riboflavin. 2 6,7-Dimethyl-8-(D-ribityl)lumazine <=> Riboflavin + 5-Amino-6-(1-D-ribitylamino)uracil (R00066, EC 2.5.1.9). Catalysed by riboflavin synthase: FRZ54_15690.
8. Riboflavin <=> FMN. ATP + Riboflavin <=> ADP + FMN (R00549, EC 2.7.1.26). Catalysed by riboflavin kinase / FMN adenylyltransferase: FRZ54_10105.
9. FMN <=> FAD. ATP + FMN <=> Diphosphate + FAD (R00161, EC 2.7.7.2). Catalysed by riboflavin kinase / FMN adenylyltransferase: FRZ54_10105.

Reaction sequence 44 (genes listed for only part of it):
1. D-Glyceraldehyde 3-phosphate + Pyruvate <=> 1-Deoxy-D-xylulose 5-phosphate. Pyruvate + D-Glyceraldehyde 3-phosphate <=> 1-Deoxy-D-xylulose 5-phosphate + CO2 (R05636, EC 2.2.1.7). Catalysed by 1-deoxy-D-xylulose-5-phosphate synthase: FRZ54_00430.
2. 1-Deoxy-D-xylulose 5-phosphate <=> 2-C-Methyl-D-erythritol 4-phosphate. 2-C-Methyl-D-erythritol 4-phosphate + NADP+ <=> 1-Deoxy-D-xylulose 5-phosphate + NADPH + H+ (R05688, EC 1.1.1.267). Catalysed by 1-deoxy-D-xylulose-5-phosphate reductoisomerase: FRZ54_19560.
3. 2-C-Methyl-D-erythritol 4-phosphate <=> 4-(Cytidine 5'-diphospho)-2-C-methyl-D-erythritol. 2-C-Methyl-D-erythritol 4-phosphate + CTP <=> 4-(Cytidine 5'-diphospho)-2-C-methyl-D-erythritol + Diphosphate (R05633, EC 2.7.7.60). Catalysed by 2-C-methyl-D-erythritol 4-phosphate cytidylyltransferase: FRZ54_20370.
4. 4-(Cytidine 5'-diphospho)-2-C-methyl-D-erythritol <=> 2-Phospho-4-(cytidine 5'-diphospho)-2-C-methyl-D-erythritol. 4-(Cytidine 5'-diphospho)-2-C-methyl-D-erythritol + ATP <=> 2-Phospho-4-(cytidine 5'-diphospho)-2-C-methyl-D-erythritol + ADP (R05634, EC 2.7.1.148). Catalysed by 4-diphosphocytidyl-2-C-methyl-D-erythritol kinase: FRZ54_20590.
5. 2-Phospho-4-(cytidine 5'-diphospho)-2-C-methyl-D-erythritol <=> 2-C-Methyl-D-erythritol 2,4-cyclodiphosphate. 2-Phospho-4-(cytidine 5'-diphospho)-2-C-methyl-D-erythritol <=> 2-C-Methyl-D-erythritol 2,4-cyclodiphosphate + CMP (R05637, EC 4.6.1.12). Catalysed by 2-C-methyl-D-erythritol 2,4-cyclodiphosphate synthase: FRZ54_00690.
6. 2-C-Methyl-D-erythritol 2,4-cyclodiphosphate <=> 1-Hydroxy-2-methyl-2-butenyl 4-diphosphate. 2-C-Methyl-D-erythritol 2,4-cyclodiphosphate + 2 Reduced ferredoxin <=> 1-Hydroxy-2-methyl-2-butenyl 4-diphosphate + H2O + 2 Oxidized ferredoxin (R08689, EC 1.17.7.1). Catalysed by (E)-4-hydroxy-3-methylbut-2-enyl-diphosphate synthase: ispG (FRZ54_10610). Alternatively: 1-Hydroxy-2-methyl-2-butenyl 4-diphosphate + H2O + Oxidized flavodoxin <=> 2-C-Methyl-D-erythritol 2,4-cyclodiphosphate + Reduced flavodoxin (R10859, EC 1.17.7.3). Catalysed by (E)-4-hydroxy-3-methylbut-2-enyl-diphosphate synthase: ispG.
7. 1-Hydroxy-2-methyl-2-butenyl 4-diphosphate <=> Isopentenyl diphosphate. 1-Hydroxy-2-methyl-2-butenyl 4-diphosphate + 2 Reduced ferredoxin + 2 H+ <=> Isopentenyl diphosphate + 2 Oxidized ferredoxin + H2O (R05884, EC 1.17.7.4). Catalysed by 4-hydroxy-3-methylbut-2-en-1-yl diphosphate reductase: FRZ54_09065.
8. Isopentenyl diphosphate <=> Dimethylallyl diphosphate. Reaction R01123. No gene is listed for this step.

Reaction sequence 45 (genes listed for only part of it):
1. Malonyl-[acyl-carrier protein] <=> Malonyl-[acp] methyl ester. Reaction R09543. No gene is listed for this step.
2. Malonyl-[acp] methyl ester <=> 3-Ketoglutaryl-[acp] methyl ester. Malonyl-[acp] methyl ester + Malonyl-[acyl-carrier protein] <=> 3-Ketoglutaryl-[acp] methyl ester + CO2 + Acyl-carrier protein (R10115, EC 2.3.1.179, 2.3.1.41). Catalysed by 3-oxoacyl-[acyl-carrier-protein] synthase I: FRZ54_06330, FRZ54_06420; 3-oxoacyl-[acyl-carrier-protein] synthase II: fabF, FRZ54_06345.
3. 3-Ketoglutaryl-[acp] methyl ester <=> 3-Hydroxyglutaryl-[acp] methyl ester. 3-Ketoglutaryl-[acp] methyl ester + NADPH + H+ <=> 3-Hydroxyglutaryl-[acp] methyl ester + NADP+ (R10116, EC 1.1.1.100). Catalysed by 3-oxoacyl-[acyl-carrier protein] reductase: FRZ54_06155, fabG, FRZ54_12445.
4. 3-Hydroxyglutaryl-[acp] methyl ester <=> Enoylglutaryl-[acp] methyl ester. 3-Hydroxyglutaryl-[acp] methyl ester <=> Enoylglutaryl-[acp] methyl ester + H2O (R10117, EC 4.2.1.59). Catalysed by 3-hydroxyacyl-[acyl-carrier-protein] dehydratase: FRZ54_06350, FRZ54_06415.
5. Enoylglutaryl-[acp] methyl ester <=> Glutaryl-[acp] methyl ester. Enoylglutaryl-[acp] methyl ester + NADPH + H+ <=> Glutaryl-[acp] methyl ester + NADP+ (R10118, EC 1.3.1.10). Catalysed by enoyl-[acyl-carrier protein] reductase I: FRZ54_09480.
6. Glutaryl-[acp] methyl ester <=> 3-Ketopimeloyl-[acp] methyl ester. Glutaryl-[acp] methyl ester + Malonyl-[acyl-carrier protein] <=> 3-Ketopimeloyl-[acp] methyl ester + CO2 + Acyl-carrier protein (R10119, EC 2.3.1.179, 2.3.1.41). Catalysed by 3-oxoacyl-[acyl-carrier-protein] synthase I: FRZ54_06330, FRZ54_06420; 3-oxoacyl-[acyl-carrier-protein] synthase II: fabF, FRZ54_06345.
7. 3-Ketopimeloyl-[acp] methyl ester <=> 3-Hydroxypimeloyl-[acp] methyl ester. 3-Ketopimeloyl-[acp] methyl ester + NADPH + H+ <=> 3-Hydroxypimeloyl-[acp] methyl ester + NADP+ (R10120, EC 1.1.1.100). Catalysed by 3-oxoacyl-[acyl-carrier protein] reductase: FRZ54_06155, fabG, FRZ54_12445.
8. 3-Hydroxypimeloyl-[acp] methyl ester <=> Enoylpimeloyl-[acp] methyl ester. 3-Hydroxypimeloyl-[acp] methyl ester <=> Enoylpimeloyl-[acp] methyl ester + H2O (R10121, EC 4.2.1.59). Catalysed by 3-hydroxyacyl-[acyl-carrier-protein] dehydratase: FRZ54_06350, FRZ54_06415.
9. Enoylpimeloyl-[acp] methyl ester <=> Pimeloyl-[acyl-carrier protein] methyl ester. Enoylpimeloyl-[acp] methyl ester + NADPH + H+ <=> Pimeloyl-[acyl-carrier protein] methyl ester + NADP+ (R10122, EC 1.3.1.10). Catalysed by enoyl-[acyl-carrier protein] reductase I: FRZ54_09480.
10. Pimeloyl-[acyl-carrier protein] methyl ester <=> Pimeloyl-[acyl-carrier protein]. Reaction R09725. No gene is listed for this step.

Reaction sequence 46 (genes listed for only part of it):
1. L-Glutamate <=> N-Acetyl-L-glutamate. Reaction R00259 (FRZ54_12745), as in step 1 of reaction sequence 14.
2. N-Acetyl-L-glutamate <=> N-Acetyl-L-glutamate 5-phosphate. Reaction R02649 (argB), as in step 2 of reaction sequence 14.
3. N-Acetyl-L-glutamate 5-phosphate <=> N-Acetyl-L-glutamate 5-semialdehyde. Reaction R03443 (FRZ54_06800), as in step 3 of reaction sequence 14.
4. N-Acetyl-L-glutamate 5-semialdehyde <=> N-Acetylornithine. Reaction R02283 (FRZ54_18470), as in step 4 of reaction sequence 14.
5. N-Acetylornithine + Carbamoyl phosphate <=> N-Acetyl-L-citrulline. Reaction R07245. No gene is listed for this step.
6. N-Acetyl-L-citrulline <=> L-Citrulline. N-Acetyl-L-citrulline + H2O <=> Acetate + L-Citrulline (R09107, EC 3.5.1.16). Catalysed by acetylornithine deacetylase: FRZ54_13860.
7. L-Citrulline + L-Aspartate <=> N-(L-Arginino)succinate. ATP + L-Citrulline + L-Aspartate <=> AMP + Diphosphate + N-(L-Arginino)succinate (R01954, EC 6.3.4.5). Catalysed by argininosuccinate synthase: argG (FRZ54_18455).
8. N-(L-Arginino)succinate <=> L-Arginine + Fumarate. N-(L-Arginino)succinate <=> Fumarate + L-Arginine (R01086, EC 4.3.2.1). Catalysed by argininosuccinate lyase: argH (FRZ54_13260).

Reaction sequence 47:
1. L-Glutamine <=> Carbamoyl phosphate. 2 ATP + L-Glutamine + HCO3- + H2O <=> 2 ADP + Orthophosphate + L-Glutamate + Carbamoyl phosphate (R00575, EC 6.3.5.5). Catalysed by carbamoyl-phosphate synthase large subunit: carB (FRZ54_02575); carbamoyl-phosphate synthase small subunit: carA (FRZ54_22805).
2. Carbamoyl phosphate <=> N-Carbamoyl-L-aspartate. Carbamoyl phosphate + L-Aspartate <=> Orthophosphate + N-Carbamoyl-L-aspartate (R01397, EC 2.1.3.2). Catalysed by aspartate carbamoyltransferase catalytic subunit: FRZ54_14190.
3. N-Carbamoyl-L-aspartate <=> (S)-Dihydroorotate. (S)-Dihydroorotate + H2O <=> N-Carbamoyl-L-aspartate (R01993, EC 3.5.2.3). Catalysed by dihydroorotase: FRZ54_15780, FRZ54_19580, FRZ54_22485.
4. (S)-Dihydroorotate <=> Orotate. (S)-Dihydroorotate + Quinone <=> Orotate + Hydroquinone (R01868, EC 1.3.5.2). Catalysed by dihydroorotate dehydrogenase: FRZ54_21070.
5. Orotate + 5-Phospho-alpha-D-ribose 1-diphosphate <=> Orotidine 5'-phosphate. Orotidine 5'-phosphate + Diphosphate <=> Orotate + 5-Phospho-alpha-D-ribose 1-diphosphate (R01870, EC 2.4.2.10). Catalysed by orotate phosphoribosyltransferase: FRZ54_19830.
6. Orotidine 5'-phosphate <=> UMP. Orotidine 5'-phosphate <=> UMP + CO2 (R00965, EC 4.1.1.23). Catalysed by orotidine-5'-phosphate decarboxylase: pyrF (FRZ54_20455).

Reaction sequence 48 (genes listed for only part of it):
1. GTP <=> Formamidopyrimidine nucleoside triphosphate. Reaction R00428 (folE), as in step 1 of reaction sequence 39.
2. Formamidopyrimidine nucleoside triphosphate <=> 2,5-Diaminopyrimidine nucleoside triphosphate. Reaction R05046 (folE), as in step 2 of reaction sequence 39.
3. 2,5-Diaminopyrimidine nucleoside triphosphate <=> 2,5-Diamino-6-(5'-triphosphoryl-3',4'-trihydroxy-2'-oxopentyl)-amino-4-oxopyrimidine. Reaction R05048 (folE), as in step 3 of reaction sequence 39.
4. 2,5-Diamino-6-(5'-triphosphoryl-3',4'-trihydroxy-2'-oxopentyl)-amino-4-oxopyrimidine <=> 7,8-Dihydroneopterin 3'-triphosphate. Reaction R04639 (folE), as in step 4 of reaction sequence 39.
5. 7,8-Dihydroneopterin 3'-triphosphate <=> 6-Carboxy-5,6,7,8-tetrahydropterin. 7,8-Dihydroneopterin 3'-triphosphate + H2O <=> 6-Carboxy-5,6,7,8-tetrahydropterin + Acetaldehyde + Triphosphate (R09959, EC 4.1.2.50). Catalysed by 6-pyruvoyltetrahydropterin/6-carboxytetrahydropterin synthase: FRZ54_01405, FRZ54_06755, FRZ54_07085.
6. 6-Carboxy-5,6,7,8-tetrahydropterin <=> 7-Carboxy-7-carbaguanine. 6-Carboxy-5,6,7,8-tetrahydropterin <=> 7-Carboxy-7-carbaguanine + Ammonia (R10002, EC 4.3.99.3). Catalysed by 7-carboxy-7-deazaguanine synthase: FRZ54_16880.
7. 7-Carboxy-7-carbaguanine <=> 7-Cyano-7-carbaguanine. Reaction R09978. No gene is listed for this step.
8. 7-Cyano-7-carbaguanine <=> 7-Aminomethyl-7-carbaguanine. Reaction R07605. No gene is listed for this step.

Reaction sequence 49 (genes listed for only part of it):
1. Phosphoenolpyruvate + D-Erythrose 4-phosphate <=> 2-Dehydro-3-deoxy-D-arabino-heptonate 7-phosphate. Reaction R01826. No gene is listed for this step.
2. 2-Dehydro-3-deoxy-D-arabino-heptonate 7-phosphate <=> 3-Dehydroquinate. 2-Dehydro-3-deoxy-D-arabino-heptonate 7-phosphate <=> 3-Dehydroquinate + Orthophosphate (R03083, EC 4.2.3.4). Catalysed by 3-dehydroquinate synthase: aroB (FRZ54_14595).
3. 3-Dehydroquinate <=> 3-Dehydroshikimate. 3-Dehydroquinate <=> 3-Dehydroshikimate + H2O (R03084, EC 4.2.1.10). Catalysed by 3-dehydroquinate dehydratase II: aroQ (FRZ54_18790).
4. 3-Dehydroshikimate <=> Shikimate. Reaction R02413. No gene is listed for this step.
5. Shikimate <=> Shikimate 3-phosphate. ATP + Shikimate <=> ADP + Shikimate 3-phosphate (R02412, EC 2.7.1.71). Catalysed by shikimate kinase: FRZ54_08835.
6. Shikimate 3-phosphate <=> 5-O-(1-Carboxyvinyl)-3-phosphoshikimate. Phosphoenolpyruvate + Shikimate 3-phosphate <=> Orthophosphate + 5-O-(1-Carboxyvinyl)-3-phosphoshikimate (R03460, EC 2.5.1.19). Catalysed by 3-phosphoshikimate 1-carboxyvinyltransferase: aroA (FRZ54_14565).
7. 5-O-(1-Carboxyvinyl)-3-phosphoshikimate <=> Chorismate. 5-O-(1-Carboxyvinyl)-3-phosphoshikimate <=> Chorismate + Orthophosphate (R01714, EC 4.2.3.5). Catalysed by chorismate synthase: aroC (FRZ54_14560).

Reaction sequence 50 (genes listed for only part of it):
1. UDP <=> dUDP. Reaction R02018 (FRZ54_01190, FRZ54_07140, FRZ54_22885, FRZ54_22890), as in step 7 of reaction sequence 10.
2. dUDP <=> dUTP. Reaction R02331 (FRZ54_06705), as in step 8 of reaction sequence 10.
3. dUTP <=> dUMP. dUTP + H2O <=> dUMP + Diphosphate (R02100, EC 3.6.1.23). Catalysed by dUTP diphosphatase: FRZ54_00385.
4. dUMP <=> dTMP. dUMP + 5,10-Methylenetetrahydrofolate <=> Dihydrofolate + dTMP (R02101, EC 2.1.1.45). Catalysed by thymidylate synthase: FRZ54_20595.
5. dTMP <=> dTDP. Reaction R02094. No gene is listed for this step.
6. dTDP <=> dTTP. ATP + dTDP <=> ADP + dTTP (R02093, EC 2.7.4.6). Catalysed by nucleoside-diphosphate kinase: FRZ54_06705.

Reaction sequence 51 (genes listed for only part of it):
1. L-Tryptophan <=> L-Formylkynurenine. L-Tryptophan + Oxygen <=> L-Formylkynurenine (R00678, EC 1.13.11.11). Catalysed by tryptophan 2,3-dioxygenase: FRZ54_00145.
2. L-Formylkynurenine <=> L-Kynurenine. Reaction R01959. No gene is listed for this step.
3. L-Kynurenine <=> 3-Hydroxy-L-kynurenine. Reaction R01960. No gene is listed for this step.
4. 3-Hydroxy-L-kynurenine <=> 3-Hydroxyanthranilate. 3-Hydroxy-L-kynurenine + H2O <=> 3-Hydroxyanthranilate + L-Alanine (R02668, EC 3.7.1.3). Catalysed by kynureninase: kynU (FRZ54_17345).
5. 3-Hydroxyanthranilate <=> 2-Amino-3-carboxymuconate semialdehyde. Reaction R02665. No gene is listed for this step.
6. 2-Amino-3-carboxymuconate semialdehyde <=> Quinolinate. Quinolinate + H2O <=> 2-Amino-3-carboxymuconate semialdehyde (R04293). Non-enzymatic.
7. Quinolinate <=> Nicotinate D-ribonucleotide. Reaction R03348 (nadC), as in step 3 of reaction sequence 18.
8. Nicotinate D-ribonucleotide <=> Deamino-NAD+. Reaction R03005 (FRZ54_01145), as in step 4 of reaction sequence 18.
9. Deamino-NAD+ <=> NAD+. Reaction R00257 (FRZ54_23890), as in step 5 of reaction sequence 18.

Reaction sequence 52 (genes listed for only part of it):
1. D-Glucuronate <=> D-Fructuronate (R01482, EC 5.3.1.12). Catalysed by glucuronate isomerase: uxaC (FRZ54_04495).
2. D-Fructuronate <=> D-Mannonate. Reaction R02454. No gene is listed for this step.
3. D-Mannonate <=> 2-Dehydro-3-deoxy-D-gluconate. D-Mannonate <=> 2-Dehydro-3-deoxy-D-gluconate + H2O (R05606, EC 4.2.1.8). Catalysed by mannonate dehydratase: uxuA (FRZ54_04500).
4. 2-Dehydro-3-deoxy-D-gluconate <=> 2-Dehydro-3-deoxy-6-phospho-D-gluconate. ATP + 2-Dehydro-3-deoxy-D-gluconate <=> ADP + 2-Dehydro-3-deoxy-6-phospho-D-gluconate (R01541, EC 2.7.1.45). Catalysed by 2-dehydro-3-deoxygluconokinase: FRZ54_04490.
5. 2-Dehydro-3-deoxy-6-phospho-D-gluconate <=> Pyruvate + D-Glyceraldehyde 3-phosphate. 2-Dehydro-3-deoxy-6-phospho-D-gluconate <=> D-Glyceraldehyde 3-phosphate + Pyruvate (R05605, EC 4.1.2.14). Catalysed by 2-dehydro-3-deoxyphosphogluconate aldolase / (4S)-4-hydroxy-2-oxoglutarate aldolase: FRZ54_04485.

Reaction sequence 53 (genes listed for only part of it):
1. L-Tyrosine <=> 3-(4-Hydroxyphenyl)pyruvate. L-Tyrosine + 2-Oxoglutarate <=> 3-(4-Hydroxyphenyl)pyruvate + L-Glutamate (R00734, EC 2.6.1.1, 2.6.1.9). Catalysed by aspartate aminotransferase: FRZ54_01075, FRZ54_14495, FRZ54_19070; histidinol-phosphate aminotransferase: hisC.
2. 3-(4-Hydroxyphenyl)pyruvate <=> Homogentisate. 3-(4-Hydroxyphenyl)pyruvate + Oxygen <=> Homogentisate + CO2 (R02521, EC 1.13.11.27). Catalysed by 4-hydroxyphenylpyruvate dioxygenase: hppD (FRZ54_22305).
3. Homogentisate <=> 4-Maleylacetoacetate. Homogentisate + Oxygen <=> 4-Maleylacetoacetate (R02519, EC 1.13.11.5). Catalysed by homogentisate 1,2-dioxygenase: FRZ54_22300.
4. 4-Maleylacetoacetate <=> 4-Fumarylacetoacetate. Reaction R03181. No gene is listed for this step.
5. 4-Fumarylacetoacetate <=> Acetoacetate + Fumarate. Acetoacetate + Fumarate <=> 4-Fumarylacetoacetate + H2O (R01364, EC 3.7.1.2). Catalysed by fumarylacetoacetate (FAA) hydrolase: FRZ54_22295.

Reaction sequence 54 (genes listed for only part of it):
1. L-Valine <=> 3-Methyl-2-oxobutanoic acid. Reaction R01214 (FRZ54_00155, FRZ54_21205), as in step 5 of reaction sequence 4.
2. 3-Methyl-2-oxobutanoic acid <=> 2-Dehydropantoate. 5,10-Methylenetetrahydrofolate + 3-Methyl-2-oxobutanoic acid + H2O <=> Tetrahydrofolate + 2-Dehydropantoate (R01226, EC 2.1.2.11). Catalysed by 3-methyl-2-oxobutanoate hydroxymethyltransferase: panB (FRZ54_22800).
3. 2-Dehydropantoate <=> (R)-Pantoate. Reaction R02472. No gene is listed for this step.
4. New starting compound: L-Aspartate <=> beta-Alanine. L-Aspartate <=> beta-Alanine + CO2 (R00489, EC 4.1.1.11). Catalysed by aspartate 1-decarboxylase: FRZ54_02590.
5. (R)-Pantoate + beta-Alanine <=> Pantothenate. ATP + (R)-Pantoate + beta-Alanine <=> AMP + Diphosphate + Pantothenate (R02473, EC 6.3.2.1). Catalysed by pantoate--beta-alanine ligase: FRZ54_02595.

Name of this pathway: Metabolic pathways - Mucilaginibacter ginsenosidivorans
KEGG pathway mgin01100
